L_lactis_310 (DriesClose/Validation-PaRMMoSaHN): glucosylglycerol biosynthesis
Organism: an organism or community that the file does not name
8 reactions and 3 genes.

reaction | equation | compartment | EC | gene rule | PMID
rxn00611_c0: sn-Glycerol-3-phosphate:NAD+ 2-oxidoreductase | H+ + NADH + Glycerone-phosphate => NAD + Glycerol-3-phosphate | cytosol | 1.1.1.8 | MAHDIM_07610 | -
rxn00612_c0: sn-Glycerol-3-phosphate:NADP+ 2-oxidoreductase | H+ + NADPH + Glycerone-phosphate => NADP + Glycerol-3-phosphate | cytosol | 1.1.1.94 | MAHDIM_07610 | -
rxn00695_c0: ATP:alpha-D-glucose-1-phosphate adenylyltransferase | ATP + Glucose-1-phosphate <=> PPi + ADPglucose | cytosol | 2.7.7.27 | MAHDIM_04250 | -
rxn00704_c0: alpha-D-Glucose 1-phosphate 1,6-phosphomutase | Glucose-1-phosphate <=> D-glucose-6-phosphate | cytosol | 5.4.2.2, 2.7.5.1 | - | -
rxn00778_c0: D-Ribose 1,5-phosphomutase | Ribose 1-phosphate <=> ribose-5-phosphate | cytosol | 5.4.2.7, 2.7.5.6 | MAHDIM_05740 | -
rxn02379_c0: alpha-D-Hexose 1-phosphate 1,6-phosphomutase | alpha-D-Hexose 1-phosphate <=> alpha-D-Hexose 6-phosphate | cytosol | 5.4.2.2, 2.7.5.1 | - | -
rxn12204_c0: alpha-D-glucose 1,6-phosphomutase | Glucose-1-phosphate <=> beta-D-Glucose 6-phosphate | cytosol | 5.4.2.2, 2.7.5.1 | - | -
rxn15115_c0: D-Ribose 1,5-phosphomutase | Ribose 1-phosphate <=> alpha-D-Ribose 5-phosphate | cytosol | 5.4.2.7, 2.7.5.6 | MAHDIM_05740 | -

Genes: MAHDIM_07610, MAHDIM_04250, MAHDIM_05740